Pathway: Ribosome - Yersinia pseudotuberculosis IP 32953 (serotype 1)
KEGG pathway ypo03010
Organism: Yersinia pseudotuberculosis IP 32953 (serotype 1) (Prokaryotes > Bacteria > Enterobacteria > Yersinia)
Derived from the reference map by orthology, which does not show that the pathway is active here.
Class: Genetic Information Processing > Translation

Genes:
BZ17_1702: 16S ribosomal RNA [K01977]
BZ17_2271: 16S ribosomal RNA [K01977]
BZ17_2311: 16S ribosomal RNA [K01977]
BZ17_2469: 16S ribosomal RNA [K01977]
BZ17_2587: 16S ribosomal RNA [K01977]
BZ17_2930: 16S ribosomal RNA [K01977]
BZ17_3650: 16S ribosomal RNA [K01977]
BZ17_1698: 23S ribosomal RNA [K01980]
BZ17_2269: 23S ribosomal RNA [K01980]
BZ17_2308: 23S ribosomal RNA [K01980]
BZ17_2467: 23S ribosomal RNA [K01980]
BZ17_2585: 23S ribosomal RNA [K01980]
BZ17_2933: 23S ribosomal RNA [K01980]
BZ17_3652: 23S ribosomal RNA [K01980]
BZ17_1697: 5S ribosomal RNA [K01985]
BZ17_2268: 5S ribosomal RNA [K01985]
BZ17_2307: 5S ribosomal RNA [K01985]
BZ17_2466: 5S ribosomal RNA [K01985]
BZ17_2584: 5S ribosomal RNA [K01985]
BZ17_2935: 5S ribosomal RNA [K01985]
BZ17_2937: 5S ribosomal RNA [K01985]
BZ17_3653: 5S ribosomal RNA [K01985]
rpsA (BZ17_1101): ribosomal protein S1 [K02945]
rpsB (BZ17_3618): ribosomal protein S2 [K02967]
rpsC (BZ17_2895): ribosomal protein S3 [K02982]
rpsD (BZ17_2913): ribosomal protein S4 [K02986]
rpsE (BZ17_2906): ribosomal protein S5 [K02988]
rpsF (BZ17_2126): ribosomal protein S6 [K02990]
rpsG (BZ17_2883): ribosomal protein S7 [K02992]
rpsH (BZ17_2903): 30S ribosomal protein S8 [K02994]
rpsI (BZ17_3095): 30S ribosomal protein S9 [K02996]
rpsJ (BZ17_2888): ribosomal protein S10 [K02946]
rpsK (BZ17_2912): 30S ribosomal protein S11 [K02948]
rpsL (BZ17_2882): ribosomal protein S12 [K02950]
rpsM (BZ17_2911): 30S ribosomal protein S13 [K02952]
BZ17_2902: ribosomal S14p/S29e family protein [K02954]
rpsO (BZ17_2080): ribosomal protein S15 [K02956]
rpsP (BZ17_1717): ribosomal protein S16 [K02959]
rpsQ (BZ17_2898): 30S ribosomal protein S17 [K02961]
rpsR (BZ17_2125): ribosomal protein S18 [K02963]
rpsS (BZ17_2893): ribosomal protein S19 [K02965]
rpsT (BZ17_1941): ribosomal protein S20 [K02968]
rpsU (BZ17_3192): ribosomal protein S21 [K02970]
rplA (BZ17_2294): ribosomal protein L1 [K02863]
rplB (BZ17_2892): ribosomal protein L2 [K02886]
rplC (BZ17_2889): 50S ribosomal protein L3 [K02906]
rplD (BZ17_2890): 50S ribosomal protein L4 [K02926]
rplE (BZ17_2901): 50S ribosomal protein L5 [K02931]
rplF (BZ17_2904): ribosomal protein L6 [K02933]
rplI (BZ17_2124): ribosomal protein L9 [K02939]
rplJ (BZ17_2293): 50S ribosomal protein L10 [K02864]
rplK (BZ17_2295): ribosomal protein L11 [K02867]
rplL (BZ17_2292): ribosomal protein L7/L12 [K02935]
rplM (BZ17_3094): ribosomal protein L13 [K02871]
rplN (BZ17_2899): ribosomal protein L14 [K02874]
rplO (BZ17_2908): ribosomal protein L15 [K02876]
rplP (BZ17_2896): ribosomal protein L16 [K02878]
rplQ (BZ17_2915): ribosomal protein L17 [K02879]
rplR (BZ17_2905): ribosomal protein L18 [K02881]
rplS (BZ17_1714): ribosomal protein L19 [K02884]
rplT (BZ17_116): ribosomal protein L20 [K02887]
rplU (BZ17_2101): ribosomal protein L21 [K02888]
rplV (BZ17_2894): ribosomal protein L22 [K02890]
rplW (BZ17_2891): 50S ribosomal protein L23 [K02892]
rplX (BZ17_2900): ribosomal protein L24 [K02895]
rplY (BZ17_1222): 50S ribosomal protein L25 [K02897]
rpmA (BZ17_2100): ribosomal protein L27 [K02899]
rpmB (BZ17_2548): ribosomal protein L28 [K02902]
rpmC (BZ17_2897): ribosomal protein L29 [K02904]
rpmD (BZ17_2907): ribosomal protein L30 [K02907]
rpmE (BZ17_1565): ribosomal protein L31 [K02909]
rpmE (BZ17_2494): ribosomal protein L31 [K02909]
rpmF (BZ17_4161): ribosomal protein L32 [K02911]
rpmG (BZ17_2547): ribosomal protein L33 [K02913]
rpmH (BZ17_2631): ribosomal protein L34 [K02914]
rpmI (BZ17_115): ribosomal protein L35 [K02916]
rpmJ (BZ17_1566): ribosomal protein L36 [K02919]
rpmJ (BZ17_2910): ribosomal protein L36 [K02919]
